glucose_pkpd_v07 (matthiaskoenig/sbmlutils): Exchange and demand reactions
Organism: an organism or community that the file does not name
21 reactions.

Boundary reactions, venous blood, enters the system: glucose (venous blood); glucose (venous blood); lactate (venous blood); lactate (venous blood); ala (venous blood); ala (venous blood); FFA (venous blood); FFA (venous blood); insulin (venous blood); insulin (venous blood); glucagon (venous blood); glucagon (venous blood); epinephrine (venous blood); epinephrine (venous blood).

Boundary reactions, gut, enters the system: glucose (gut); lactate (gut); ala (gut); FFA (gut); insulin (gut); glucagon (gut); epinephrine (gut).